D-arabinose degradation I in an organism or community that the file does not name
Subsystem of akk_GCF_018847135.1 (Zhangjyfree/fast-mic-manuscript), a genome-scale metabolic model of an organism or community that the file does not name. It holds 7 reactions and 4 genes.

- H2O + NAD + Glycolaldehyde <-> 2 H+ + NADH + Glycolate in the cytosol. glycolaldehyde:NAD+ oxidoreductase (EC 1.2.1.21), no gene assigned.
- D-Arabinose <-> D-Ribulose in the cytosol. D-arabinose aldose-ketose-isomerase (EC 5.3.1.3), encoded by NZ_CP072025_1_2378.
- L-Fucose <-> L-Fuculose in the cytosol. L-fucose aldose-ketose-isomerase (EC 5.3.1.3), encoded by NZ_CP072025_1_2378.
- ATP + L-Fuculose -> H+ + ADP + L-Fuculose1-phosphate in the cytosol. ATP:L-fuculose 1-phosphotransferase (EC 2.7.1.51), encoded by NZ_CP072025_1_2380.
- L-Fuculose1-phosphate <-> Glycerone-phosphate + L-Lactaldehyde in the cytosol. L-Fuculose-1-phosphate lactaldehyde-lyase (EC 4.1.2.17), encoded by NZ_CP072025_1_2377 or NZ_CP072025_1_253.
- H2O + NAD + L-Lactaldehyde -> 2 H+ + NADH + L-Lactate in the cytosol. (S)-lactaldehyde:NAD+ oxidoreductase (EC 1.2.1.21), no gene assigned.
- D-Arabinose <-> alpha-D-Ribulose in the cytosol. D-arabinose aldose-ketose-isomerase (EC 5.3.1.3), encoded by NZ_CP072025_1_2378.